AGORA2 Staphylococcus aureus A5937: Phenylalanine metabolism
Organism: Staphylococcus aureus A5937
11 reactions and 12 genes.

1. 3-deoxy-D-arabino-heptulosonate 7-phosphate synthetase (DDPA), EC 4.1.2.15
   D-Erythrose 4-phosphate + H2O + Phosphoenolpyruvate -> 2-Dehydro-3-deoxy-D-arabino-heptonate 7-phosphate + phosphate  (cytosol)
   Genes: SAFG_RS10895 and unknown genes
   MetaNetX MNXR1486

2. 3-dehydroquinate synthase (DHQS), EC 4.2.3.4
   2-Dehydro-3-deoxy-D-arabino-heptonate 7-phosphate -> 3-Dehydroquinate + phosphate  (cytosol)
   Genes: SAFG_RS12805
   MetaNetX MNXR1594

3. 3-dehydroquinate dehydratase, irreversible (DHQTi), EC 4.2.1.10
   3-Dehydroquinate -> 3-Dehydroshikimate + H2O  (cytosol)
   Genes: SAFG_RS09750
   MetaNetX MNXR55233

4. shikimate dehydrogenase (SHK3Dr), EC 1.1.1.25
   3-Dehydroshikimate + H+ + NADPH <-> NADP+ + Shikimate  (cytosol)
   Genes: SAFG_RS07925
   MetaNetX MNXR55917

5. shikimate kinase (SHKK), EC 2.7.1.71
   ATP + Shikimate -> ADP + H+ + Shikimate 5-phosphate  (cytosol)
   Genes: 553565.3.236_1.peg
   MetaNetX MNXR4842

6. 3-phosphoshikimate 1-carboxyvinyltransferase (PSCVT), EC 2.5.1.19
   Phosphoenolpyruvate + Shikimate 5-phosphate <-> 5-O-(1-Carboxyvinyl)-3-phosphoshikimate + phosphate  (cytosol)
   Genes: 553565.3.1325_6.peg
   MetaNetX MNXR4464

7. chorismate synthase (CHORS), EC 4.2.3.5
   5-O-(1-Carboxyvinyl)-3-phosphoshikimate -> chorismate + phosphate  (cytosol)
   Genes: 553565.3.1323.peg
   MetaNetX MNXR1160

8. chorismate mutase (CHORM), EC 5.4.99.5
   chorismate -> Prephenate  (cytosol)
   Genes: 553565.3.909_10.peg
   MetaNetX MNXR1159

9. L-arogenate:2-oxoglutarate aminotransferase (LARGNAT), EC 2.6.1.57
   L-Arogenate + Oxaloacetate <-> L-aspartate + Prephenate  (cytosol)
   Genes: 553565.3.1278_21.peg or 553565.3.2426_21.peg or 553565.3.761_17.peg
   MetaNetX MNXR8691

10. prephenate dehydratase (PPNDH), EC 4.2.1.51
   H+ + Prephenate -> CO2 + H2O + keto-phenylpyruvate  (cytosol)
   Genes: 553565.3.59_13.peg
   MetaNetX MNXR4404

11. Phenylalanine Transaminase (PHETA1), EC 2.6.1.1, 2.6.1.42, 2.6.1.5, 2.6.1.57, 2.6.1.58, 2.6.1.9
   2-Oxoglutarate + L-phenylalanine <-> L-glutamate + keto-phenylpyruvate  (cytosol)
   Genes: 553565.3.1278_21.peg or 553565.3.2426_21.peg or 553565.3.761_17.peg
   Rhea 25155; KEGG R00694; MetaNetX MNXR102631